Heme and Siroheme Biosynthesis in Helicobacter pylori J99
Subsystem of Helicobacter pylori J99 SEED model (ModelSEED/ProjectNotebooks), a genome-scale metabolic model of Helicobacter pylori J99. It holds 9 reactions and 8 genes.

- 2 5-Aminolevulinate -> 2 H2O + H+ + Porphobilinogen in the cytosol. 5-Aminolevulinate hydro-lyase(adding 5-aminolevulinate and (EC 4.2.1.24), encoded by peg.149.
- H2O + 4 Porphobilinogen -> 4 NH3 + Hydroxymethylbilane in the cytosol. Porphobilinogen ammonia-lyase (polymerizing) (EC 2.5.1.61), encoded by peg.221.
- Hydroxymethylbilane <-> H2O + UroporphyrinogenIII in the cytosol. Hydroxymethylbilane hydro-lyase(cyclizing) (EC 4.2.1.75), encoded by peg.1141.
- 4 H+ + UroporphyrinogenIII <-> 4 CO2 + CoproporphyrinogenIII in the cytosol. Uroporphyrinogen-III carboxy-lyase (EC 4.1.1.37), encoded by peg.547.
- 2 S-Adenosyl-L-methionine + CoproporphyrinogenIII <-> 2 CO2 + 2 L-Methionine + ProtoporphyrinogenIX + 2 5'-Deoxyadenosine in the cytosol. coproporphyrinogen-III:S-adenosyl-L-methionine (EC 1.3.99.22), encoded by peg.606.
- 4 H+ + UroporphyrinogenI <-> 4 CO2 + CoproporphyrinogenI in the cytosol. Uroporphyrinogen I carboxy-lyase (EC 4.1.1.37), encoded by peg.547.
- NADPH + H+ + L-Glutamyl-tRNA-Glu <-> NADP + L-Glutamate1-semialdehyde + tRNA-Glu in the cytosol. L-glutamate-semialdehyde: NADP+ (EC 1.2.1.70), encoded by peg.223.
- 5-Aminolevulinate <-> L-Glutamate1-semialdehyde in the cytosol. (S)-4-Amino-5-oxopentanoate 4,5-aminomutase (EC 5.4.3.8), encoded by peg.289.
- Protoporphyrin + Fe2+ <-> Heme + 2 H+ in the cytosol. Protoporphyrin ferro-lyase (EC 4.99.1.1), encoded by peg.1000.

Genes: peg.149, peg.1141, peg.547, peg.221, peg.223, peg.1000, peg.606, peg.289